1134687.230 (emmamglass/ProbioticsAndWomensHealth): Limonene and pinene degradation
Organism: Klebsiella michiganensis
11 reactions and 15 genes.
The model file names no subsystems; reactions are grouped by the subsystem or pathway that their identifiers have in BiGG, VMH, KEGG or MetaCyc, so a group may be only a fragment of its pathway.
The model names genes by KEGG entries, such as lmoi:VV02_08280. These are probably homologs, not this organism's own genes.

1. 4-isopropenyl-7-methyloxepan-2-one lactonohydrolase, EC 3.1.1.83
   (4S,7R)-4-Isopropenyl-7-methyl-2-oxo-oxepanone + H2O → (3S)-6-Hydroxy-3-isopropenyl-heptanoate + H+  (cytosol)
   Genes: lmoi:VV02_08280 or caf:AL524_12985 or brc:BCCGELA001_11680 or lmoi:VV02_16325 or kphy:AOZ06_24390

2. trans-2-Methyl-5-isopropylhexa-2,5-dienoyl-CoA hydro-lyase, EC 4.2.1.17
   trans-2-Methyl-5-isopropylhexa-2,5-dienoyl-CoA + H2O ⇌ 3-Hydroxy-2,6-dimethyl-5-methylene-heptanoyl-CoA  (cytosol)
   Genes: kok:KONIH1_20865 or kok:KONIH1_01305 or kll:BJF97_13660

3. cis-2-Methyl-5-isopropylhexa-2,5-dienoyl-CoA hydro-lyase, EC 4.2.1.17
   cis-2-Methyl-5-isopropylhexa-2,5-dienoyl-CoA + H2O ⇌ 3-Hydroxy-2,6-dimethyl-5-methylene-heptanoyl-CoA  (cytosol)
   Genes: kok:KONIH1_20865 or kok:KONIH1_01305 or kll:BJF97_13660

4. limonene,NADPH:oxygen oxidoreductase, EC 1.14.13.107
   (+)-Limonene + NADPH + O2 + H+ → Limonene oxide + H2O + NADP  (cytosol)
   Genes: phb:HYN04_12230 or gta:BCM27_13075 or msa:Mycsm_05927 or rha:RHA1_ro11046

5. (S)-limonene,NADH:oxygen oxidoreductase, EC 1.14.13.107
   Limonene + NADH + O2 + H+ → (4S)-Limonene-1,2-epoxide + H2O + NAD  (cytosol)
   Genes: phb:HYN04_12230 or gta:BCM27_13075 or msa:Mycsm_05927 or rha:RHA1_ro11046

6. Limonene 1,2-Monooxygenase, EC 1.14.13.107
   NADH + O2 + H+ + (+)-Limonene → H2O + NAD + Limonene oxide  (cytosol)
   Genes: phb:HYN04_12230 or gta:BCM27_13075 or msa:Mycsm_05927 or rha:RHA1_ro11046

7. (S)-limonene,NADPH:oxygen oxidoreductase, EC 1.14.13.107
   NADPH + O2 + H+ + Limonene → H2O + NADP + (4S)-Limonene-1,2-epoxide  (cytosol)
   Genes: phb:HYN04_12230 or gta:BCM27_13075 or msa:Mycsm_05927 or rha:RHA1_ro11046

8. limonene-1,2-epoxide hydrolase, EC 3.3.2.8
   (1R,2R,4S)-1-methyl-4-(prop-1-en-2-yl)cyclohexane-1,2-diol → H2O + (4S)-Limonene-1,2-epoxide  (cytosol)
   Genes: rhod:AOT96_30155

9. limonene-1,2-epoxide hydrolase, EC 3.3.2.8
   Limonene-1,2-diol → Limonene oxide + H2O  (cytosol)
   Genes: rhod:AOT96_30155

10. Perillyl-alcohol:NAD+ oxidoreductase, EC 1.1.1.144
   Perillyl alcohol + NAD ⇌ Perillaldehyde + NADH + H+  (cytosol)
   Genes: ag:AAC25032

11. Aldehyde:NAD+ oxidoreductase, EC 1.2.1.3
   Perillaldehyde + H2O + NAD ⇌ Perillic acid + NADH + 2 H+  (cytosol)
   Genes: sld:T261_0279